# Metabolic pathways - Alteromonas mediterranea 615 (part 2 of 7)
KEGG pathway amh01100
Organism: Alteromonas mediterranea 615 (Prokaryotes > Bacteria > other Gammaproteobacteria > Alteromonas)
The steps and any description are KEGG's general ones. This genome's genes are matched to them by orthology.

## Leucine degradation, leucine => acetoacetate + acetyl-CoA (module M00036, complete in this genome)
3. [Dihydrolipoyllysine-residue (2-methylpropanoyl)transferase] S-(3-methylbutanoyl)dihydrolipoyllysine <=> 3-Methylbutanoyl-CoA + Enzyme N6-(dihydrolipoyl)lysine. 3-Methylbutanoyl-CoA + Enzyme N6-(dihydrolipoyl)lysine <=> CoA + [Dihydrolipoyllysine-residue (2-methylpropanoyl)transferase] S-(3-methylbutanoyl)dihydrolipoyllysine (R04097, EC 2.3.1.168). Catalysed by 2-oxoisovalerate dehydrogenase E2 component (dihydrolipoyl transacylase): I633_10710.
4. Enzyme N6-(dihydrolipoyl)lysine <=> Enzyme N6-(lipoyl)lysine. Enzyme N6-(dihydrolipoyl)lysine + NAD+ <=> Enzyme N6-(lipoyl)lysine + NADH + H+ (R07618, EC 1.8.1.4). Catalysed by dihydrolipoyl dehydrogenase: I633_15470.
5. From the product of step 3: 3-Methylbutanoyl-CoA <=> 3-Methylcrotonyl-CoA. 3-Methylbutanoyl-CoA + FAD <=> 3-Methylcrotonyl-CoA + FADH2 (R04095, EC 1.3.8.4, 1.3.8.7). Catalysed by acyl-CoA dehydrogenase: I633_12145; isovaleryl-CoA dehydrogenase: I633_08680.
6. 3-Methylcrotonyl-CoA <=> 3-Methylglutaconyl-CoA. ATP + 3-Methylcrotonyl-CoA + HCO3- <=> ADP + Orthophosphate + 3-Methylglutaconyl-CoA (R04138, EC 6.4.1.4). Catalysed by 3-methylcrotonyl-CoA carboxylase alpha subunit: I633_08665; 3-methylcrotonyl-CoA carboxylase beta subunit: I633_08675.
7. 3-Methylglutaconyl-CoA <=> (S)-3-Hydroxy-3-methylglutaryl-CoA. (S)-3-Hydroxy-3-methylglutaryl-CoA <=> 3-Methylglutaconyl-CoA + H2O (R02085, EC 4.2.1.18). Catalysed by methylglutaconyl-CoA hydratase: I633_08670.
8. (S)-3-Hydroxy-3-methylglutaryl-CoA <=> Acetoacetate. (S)-3-Hydroxy-3-methylglutaryl-CoA <=> Acetyl-CoA + Acetoacetate (R01360, EC 4.1.3.4). Catalysed by hydroxymethylglutaryl-CoA lyase: I633_08660.

## Ubiquinone biosynthesis, O2-independent, prokaryotes, chorismate (+ polyprenyl-PP) => ubiquinol (module M00989, complete in this genome)
1. Chorismate <=> 4-Hydroxybenzoate. 4-Hydroxybenzoate + Pyruvate <=> Chorismate (R01302, EC 4.1.3.40). Catalysed by chorismate lyase: I633_00380.
2. 4-Hydroxybenzoate + all-trans-Polyprenyl diphosphate <=> 4-Hydroxy-3-polyprenylbenzoate. all-trans-Polyprenyl diphosphate + 4-Hydroxybenzoate <=> 4-Hydroxy-3-polyprenylbenzoate + Diphosphate (R05000, EC 2.5.1.39). Catalysed by 4-hydroxybenzoate polyprenyltransferase: I633_00385.
3. 4-Hydroxy-3-polyprenylbenzoate <=> 2-Polyprenylphenol. 2-Polyprenylphenol + CO2 <=> 4-Hydroxy-3-polyprenylbenzoate (R04985, EC 4.1.1.98). Catalysed by 4-hydroxy-3-polyprenylbenzoate decarboxylase: I633_18530; flavin prenyltransferase: I633_01195.
4. 2-Polyprenylphenol <=> 2-Polyprenyl-6-hydroxyphenol. 2-Polyprenylphenol + Prephenate + Acceptor <=> 2-Polyprenyl-6-hydroxyphenol + Phenylpyruvate + CO2 + Reduced acceptor (R13439, EC 1.97.1.15). Catalysed by 2-(all-trans-polyprenyl)phenol 6-hydroxylase (prephenate) UbiU: I633_19980; 2-(all-trans-polyprenyl)phenol 6-hydroxylase (prephenate) UbiV: I633_19985.
5. 2-Polyprenyl-6-hydroxyphenol <=> 2-Polyprenyl-6-methoxyphenol. 2-Polyprenyl-6-hydroxyphenol + S-Adenosyl-L-methionine <=> 2-Polyprenyl-6-methoxyphenol + S-Adenosyl-L-homocysteine (R08769, EC 2.1.1.222). Catalysed by 2-polyprenyl-6-hydroxyphenyl methylase / 3-demethylubiquinone-9 3-methyltransferase: I633_11460, I633_19315.
6. 2-Polyprenyl-6-methoxyphenol <=> 2-Methoxy-6-all-trans-polyprenyl-1,4-benzoquinol. 2-Polyprenyl-6-methoxyphenol + Prephenate + Acceptor <=> 2-Methoxy-6-all-trans-polyprenyl-1,4-benzoquinol + Phenylpyruvate + CO2 + Reduced acceptor (R13440, EC 1.97.1.15). Catalysed by 2-(all-trans-polyprenyl)phenol 6-hydroxylase (prephenate) UbiU: I633_19980; 2-(all-trans-polyprenyl)phenol 6-hydroxylase (prephenate) UbiV: I633_19985.
7. 2-Methoxy-6-all-trans-polyprenyl-1,4-benzoquinol <=> 5-Methoxy-2-methyl-3-(all-trans-polyprenyl)benzene-1,4-diol. S-Adenosyl-L-methionine + 2-Methoxy-6-all-trans-polyprenyl-1,4-benzoquinol <=> S-Adenosyl-L-homocysteine + 5-Methoxy-2-methyl-3-(all-trans-polyprenyl)benzene-1,4-diol (R09737, EC 2.1.1.201). Catalysed by demethylmenaquinone methyltransferase / 2-methoxy-6-polyprenyl-1,4-benzoquinol methylase: I633_18635.
8. 5-Methoxy-2-methyl-3-(all-trans-polyprenyl)benzene-1,4-diol <=> 3-Demethylubiquinol. 5-Methoxy-2-methyl-3-(all-trans-polyprenyl)benzene-1,4-diol + Prephenate + Acceptor <=> 3-Demethylubiquinol + Phenylpyruvate + CO2 + Reduced acceptor (R13441, EC 1.97.1.15). Catalysed by 2-(all-trans-polyprenyl)phenol 6-hydroxylase (prephenate) UbiU: I633_19980; 2-(all-trans-polyprenyl)phenol 6-hydroxylase (prephenate) UbiV: I633_19985.
9. 3-Demethylubiquinol <=> Ubiquinol. S-Adenosyl-L-methionine + 3-Demethylubiquinol <=> S-Adenosyl-L-homocysteine + Ubiquinol (R12657, EC 2.1.1.64). Catalysed by 2-polyprenyl-6-hydroxyphenyl methylase / 3-demethylubiquinone-9 3-methyltransferase: I633_11460, I633_19315.

## Shikimate pathway, phosphoenolpyruvate + erythrose-4P => chorismate (module M00022, complete in this genome)
1. Phosphoenolpyruvate + D-Erythrose 4-phosphate <=> 2-Dehydro-3-deoxy-D-arabino-heptonate 7-phosphate. Phosphoenolpyruvate + D-Erythrose 4-phosphate + H2O <=> 2-Dehydro-3-deoxy-D-arabino-heptonate 7-phosphate + Orthophosphate (R01826, EC 2.5.1.54). Catalysed by 3-deoxy-7-phosphoheptulonate synthase: I633_06790.
2. 2-Dehydro-3-deoxy-D-arabino-heptonate 7-phosphate <=> 3-Dehydroquinate. 2-Dehydro-3-deoxy-D-arabino-heptonate 7-phosphate <=> 3-Dehydroquinate + Orthophosphate (R03083, EC 4.2.3.4). Catalysed by 3-dehydroquinate synthase: aroB (I633_02285).
3. 3-Dehydroquinate <=> 3-Dehydroshikimate. 3-Dehydroquinate <=> 3-Dehydroshikimate + H2O (R03084, EC 4.2.1.10). Catalysed by 3-dehydroquinate dehydratase II: I633_20315.
4. 3-Dehydroshikimate <=> Shikimate. Shikimate + NADP+ <=> 3-Dehydroshikimate + NADPH + H+ (R02413, EC 1.1.1.25). Catalysed by shikimate dehydrogenase: aroE (I633_00165).
5. Shikimate <=> Shikimate 3-phosphate. ATP + Shikimate <=> ADP + Shikimate 3-phosphate (R02412, EC 2.7.1.71). Catalysed by shikimate kinase: aroK (I633_02290).
6. Shikimate 3-phosphate <=> 5-O-(1-Carboxyvinyl)-3-phosphoshikimate. Phosphoenolpyruvate + Shikimate 3-phosphate <=> Orthophosphate + 5-O-(1-Carboxyvinyl)-3-phosphoshikimate (R03460, EC 2.5.1.19). Catalysed by 3-phosphoshikimate 1-carboxyvinyltransferase: I633_11445.
7. 5-O-(1-Carboxyvinyl)-3-phosphoshikimate <=> Chorismate. 5-O-(1-Carboxyvinyl)-3-phosphoshikimate <=> Chorismate + Orthophosphate (R01714, EC 4.2.3.5). Catalysed by chorismate synthase: I633_06310.

## Pyridoxal phosphate biosynthesis, erythrose-4P => pyridoxal-P (module M00124, complete in this genome)
1. D-Erythrose 4-phosphate <=> 4-Phospho-D-erythronate. D-Erythrose 4-phosphate + NAD+ + H2O <=> 4-Phospho-D-erythronate + NADH + H+ (R01825, EC 1.2.1.72). Catalysed by D-erythrose 4-phosphate dehydrogenase: I633_04190.
2. 4-Phospho-D-erythronate <=> 2-Oxo-3-hydroxy-4-phosphobutanoate. 4-Phospho-D-erythronate + NAD+ <=> 2-Oxo-3-hydroxy-4-phosphobutanoate + NADH + H+ (R04210, EC 1.1.1.290). Catalysed by erythronate-4-phosphate dehydrogenase: I633_13040.
3. 2-Oxo-3-hydroxy-4-phosphobutanoate <=> O-Phospho-4-hydroxy-L-threonine. O-Phospho-4-hydroxy-L-threonine + 2-Oxoglutarate <=> 2-Oxo-3-hydroxy-4-phosphobutanoate + L-Glutamate (R05085, EC 2.6.1.52). Catalysed by phosphoserine aminotransferase: I633_11450.
4. O-Phospho-4-hydroxy-L-threonine <=> 2-Amino-3-oxo-4-phosphonooxybutyrate. O-Phospho-4-hydroxy-L-threonine + NAD+ <=> 2-Amino-3-oxo-4-phosphonooxybutyrate + NADH + H+ (R05681, EC 1.1.1.262). Catalysed by 4-hydroxythreonine-4-phosphate dehydrogenase: I633_03740.
5. 2-Amino-3-oxo-4-phosphonooxybutyrate <=> 3-Amino-2-oxopropyl phosphate. 2-Amino-3-oxo-4-phosphonooxybutyrate <=> 3-Amino-2-oxopropyl phosphate + CO2 (R07406, EC 1.1.1.262). Catalysed by 4-hydroxythreonine-4-phosphate dehydrogenase: I633_03740.
6. 3-Amino-2-oxopropyl phosphate <=> Pyridoxine phosphate. 3-Amino-2-oxopropyl phosphate + 1-Deoxy-D-xylulose 5-phosphate <=> Pyridoxine phosphate + Orthophosphate + 2 H2O (R05838, EC 2.6.99.2). Catalysed by pyridoxine 5-phosphate synthase: I633_03785.
7. Pyridoxine phosphate <=> Pyridoxal phosphate. Pyridoxine phosphate + Oxygen <=> Hydrogen peroxide + Pyridoxal phosphate (R00278, EC 1.4.3.5). Catalysed by pyridoxamine 5'-phosphate oxidase: I633_09030, I633_13825.

## Tryptophan biosynthesis, chorismate => tryptophan (module M00023, complete in this genome)
1. Chorismate <=> Anthranilate. Chorismate + Ammonia <=> Anthranilate + Pyruvate + H2O (R00985, EC 4.1.3.27). Catalysed by anthranilate synthase component I: I633_07355; anthranilate synthase component II: I633_07350. Alternatively: Chorismate + L-Glutamine <=> Anthranilate + Pyruvate + L-Glutamate (R00986, EC 4.1.3.27). Catalysed by anthranilate synthase component I: I633_07355; anthranilate synthase component II: I633_07350.
2. Anthranilate <=> N-(5-Phospho-D-ribosyl)anthranilate. N-(5-Phospho-D-ribosyl)anthranilate + Diphosphate <=> Anthranilate + 5-Phospho-alpha-D-ribose 1-diphosphate (R01073, EC 2.4.2.18). Catalysed by anthranilate phosphoribosyltransferase: I633_07345.
3. N-(5-Phospho-D-ribosyl)anthranilate <=> 1-(2-Carboxyphenylamino)-1-deoxy-D-ribulose 5-phosphate (R03509, EC 5.3.1.24). Catalysed by indole-3-glycerol phosphate synthase / phosphoribosylanthranilate isomerase: I633_07340.
4. 1-(2-Carboxyphenylamino)-1-deoxy-D-ribulose 5-phosphate <=> Indoleglycerol phosphate. 1-(2-Carboxyphenylamino)-1-deoxy-D-ribulose 5-phosphate <=> Indoleglycerol phosphate + CO2 + H2O (R03508, EC 4.1.1.48). Catalysed by indole-3-glycerol phosphate synthase / phosphoribosylanthranilate isomerase: I633_07340.
5. Indoleglycerol phosphate <=> L-Tryptophan. L-Serine + Indoleglycerol phosphate <=> L-Tryptophan + D-Glyceraldehyde 3-phosphate + H2O (R02722, EC 4.2.1.20). Catalysed by tryptophan synthase alpha chain: I633_07330; tryptophan synthase beta chain: I633_07335.

## Glyoxylate cycle (module M00012, complete in this genome)
1. Acetyl-CoA + Oxaloacetate <=> Citrate. Citrate + CoA <=> Acetyl-CoA + H2O + Oxaloacetate (R00351, EC 2.3.3.1, 2.3.3.5). Catalysed by citrate synthase: I633_10230; 2-methylcitrate synthase: I633_16155.
2. Citrate <=> cis-Aconitate. Citrate <=> cis-Aconitate + H2O (R01325, EC 4.2.1.3). Catalysed by aconitate hydratase: I633_01930; aconitate hydratase 2 / 2-methylisocitrate dehydratase: I633_03675, I633_03695.
3. cis-Aconitate <=> Isocitrate. Isocitrate <=> cis-Aconitate + H2O (R01900, EC 4.2.1.3). Catalysed by aconitate hydratase: I633_01930; aconitate hydratase 2 / 2-methylisocitrate dehydratase: I633_03675, I633_03695.
4. Isocitrate <=> Glyoxylate. Isocitrate <=> Succinate + Glyoxylate (R00479, EC 4.1.3.1). Catalysed by isocitrate/methylisocitrate lyase: I633_14455.
5. Acetyl-CoA + Glyoxylate <=> (S)-Malate. (S)-Malate + CoA <=> Acetyl-CoA + H2O + Glyoxylate (R00472, EC 2.3.3.9). Catalysed by malate synthase: I633_14465.
6. (S)-Malate <=> Oxaloacetate. (S)-Malate + NAD+ <=> Oxaloacetate + NADH + H+ (R00342, EC 1.1.1.37). Catalysed by malate dehydrogenase: I633_17895.

## Guanine ribonucleotide biosynthesis, IMP => GDP,GTP (module M00050, complete in this genome)
1. IMP <=> Xanthosine 5'-phosphate. IMP + NAD+ + H2O <=> Xanthosine 5'-phosphate + NADH + H+ (R01130, EC 1.1.1.205). Catalysed by IMP dehydrogenase: I633_14175.
2. Xanthosine 5'-phosphate <=> GMP. ATP + Xanthosine 5'-phosphate + Ammonia <=> AMP + Diphosphate + GMP (R01230, EC 6.3.5.2). Catalysed by GMP synthase (glutamine-hydrolysing): guaA (I633_14170). Alternatively: ATP + Xanthosine 5'-phosphate + L-Glutamine + H2O <=> AMP + Diphosphate + GMP + L-Glutamate (R01231, EC 6.3.5.2). Catalysed by GMP synthase (glutamine-hydrolysing): guaA.
3. GMP <=> GDP. ATP + GMP <=> ADP + GDP (R00332, EC 2.7.4.8). Catalysed by guanylate kinase: gmk (I633_00860).
4. GDP <=> GTP. ATP + GDP <=> ADP + GTP (R00330, EC 2.7.4.6). Catalysed by nucleoside-diphosphate kinase: I633_14240.

## Pyrimidine ribonucleotide biosynthesis, UMP => UDP/UTP,CDP/CTP (module M00052, complete in this genome)
1. UMP <=> UDP. ATP + UMP <=> ADP + UDP (R00158, EC 2.7.4.22). Catalysed by uridylate kinase: pyrH (I633_05120).
2. UDP <=> UTP. ATP + UDP <=> ADP + UTP (R00156, EC 2.7.4.6). Catalysed by nucleoside-diphosphate kinase: I633_14240.
3. UTP <=> CTP. ATP + UTP + Ammonia <=> ADP + Orthophosphate + CTP (R00571, EC 6.3.4.2). Catalysed by CTP synthase: pyrG (I633_04685). Alternatively: ATP + UTP + L-Glutamine + H2O <=> ADP + Orthophosphate + CTP + L-Glutamate (R00573, EC 6.3.4.2). Catalysed by CTP synthase: pyrG.
4. CTP <=> CDP. ATP + CDP <=> ADP + CTP (R00570, EC 2.7.4.6). Catalysed by nucleoside-diphosphate kinase: I633_14240.

## Citrate cycle, first carbon oxidation, oxaloacetate => 2-oxoglutarate (module M00010, complete in this genome)
1. Oxaloacetate + Acetyl-CoA <=> Citrate. Reaction R00351 (I633_10230, I633_16155), as in step 1 of module M00012.
2. Citrate <=> Isocitrate. Reaction R01325 (I633_01930, I633_03675, I633_03695), as in step 2 of module M00012. Then: Reaction R01900 (I633_01930, I633_03675, I633_03695), as in step 3 of module M00012. Alternatively: Citrate <=> Isocitrate (R01324, EC 4.2.1.3). Catalysed by aconitate hydratase: I633_01930; aconitate hydratase 2 / 2-methylisocitrate dehydratase: I633_03675, I633_03695.
3. Isocitrate <=> 2-Oxoglutarate. Isocitrate + NAD+ <=> 2-Oxoglutarate + CO2 + NADH + H+ (R00709, EC 1.1.1.41). Catalysed by isocitrate dehydrogenase (NAD+): I633_04860.

## NAD biosynthesis, aspartate => quinolinate => NAD (module M00115, complete in this genome)
1. L-Aspartate <=> Iminoaspartate. L-Aspartate + Oxygen <=> Iminoaspartate + Hydrogen peroxide (R00481, EC 1.4.3.16). Catalysed by L-aspartate oxidase: I633_13880.
2. Iminoaspartate <=> Quinolinate. Quinolinate + 2 H2O + Orthophosphate <=> Iminoaspartate + Glycerone phosphate (R04292, EC 2.5.1.72). Catalysed by quinolinate synthase: I633_06935.
3. Quinolinate <=> Nicotinate D-ribonucleotide. Nicotinate D-ribonucleotide + Diphosphate + CO2 <=> Quinolinate + 5-Phospho-alpha-D-ribose 1-diphosphate (R03348, EC 2.4.2.19). Catalysed by nicotinate-nucleotide pyrophosphorylase (carboxylating): I633_15505.
4. Nicotinate D-ribonucleotide <=> Deamino-NAD+. ATP + Nicotinate D-ribonucleotide <=> Diphosphate + Deamino-NAD+ (R03005, EC 2.7.7.18). Catalysed by nicotinate-nucleotide adenylyltransferase: I633_09775.
5. Deamino-NAD+ <=> NAD+. ATP + Deamino-NAD+ + Ammonia <=> AMP + Diphosphate + NAD+ (R00189, EC 6.3.1.5). Catalysed by NAD+ synthase: nadE (I633_13920).

## Coenzyme A biosynthesis, pantothenate => CoA (module M00120, complete in this genome)
1. Pantothenate <=> D-4'-Phosphopantothenate. ATP + Pantothenate <=> ADP + D-4'-Phosphopantothenate (R03018, EC 2.7.1.33). Catalysed by type III pantothenate kinase: I633_18080.
2. D-4'-Phosphopantothenate <=> (R)-4'-Phosphopantothenoyl-L-cysteine. CTP + D-4'-Phosphopantothenate + L-Cysteine <=> CMP + Diphosphate + (R)-4'-Phosphopantothenoyl-L-cysteine (R04231, EC 6.3.2.5). Catalysed by phosphopantothenoylcysteine decarboxylase / phosphopantothenate---cysteine ligase: I633_00265.
3. (R)-4'-Phosphopantothenoyl-L-cysteine <=> Pantetheine 4'-phosphate. (R)-4'-Phosphopantothenoyl-L-cysteine <=> Pantetheine 4'-phosphate + CO2 (R03269, EC 4.1.1.36). Catalysed by phosphopantothenoylcysteine decarboxylase / phosphopantothenate---cysteine ligase: I633_00265.
4. Pantetheine 4'-phosphate <=> Dephospho-CoA. ATP + Pantetheine 4'-phosphate <=> Diphosphate + Dephospho-CoA (R03035, EC 2.7.7.3). Catalysed by pantetheine-phosphate adenylyltransferase: coaD (I633_00315).
5. Dephospho-CoA <=> CoA. ATP + Dephospho-CoA <=> ADP + CoA (R00130, EC 2.7.1.24). Catalysed by dephospho-CoA kinase: coaE (I633_15530).

## Molybdenum cofactor biosynthesis, GTP => molybdenum cofactor (module M00880, complete in this genome)
1. GTP <=> (8S)-3',8-Cyclo-7,8-dihydroguanosine 5'-triphosphate. GTP + S-Adenosyl-L-methionine + Reduced acceptor <=> (8S)-3',8-Cyclo-7,8-dihydroguanosine 5'-triphosphate + 5'-Deoxyadenosine + L-Methionine + Acceptor (R09394, EC 4.1.99.22). Catalysed by GTP 3',8-cyclase: moaA (I633_07215), moaA (I633_19950).
2. (8S)-3',8-Cyclo-7,8-dihydroguanosine 5'-triphosphate <=> Precursor Z. (8S)-3',8-Cyclo-7,8-dihydroguanosine 5'-triphosphate + H2O <=> Precursor Z + Diphosphate (R11372, EC 4.6.1.17). Catalysed by cyclic pyranopterin monophosphate synthase: I633_12210, I633_19935.
3. Precursor Z <=> Molybdopterin. Precursor Z + 2 Thiocarboxy-[sulfur-carrier protein] <=> Molybdopterin + 2 Sulfur-carrier protein (R09395, EC 2.8.1.12). Catalysed by molybdopterin synthase catalytic subunit: I633_12200, I633_19925.
4. Molybdopterin <=> Adenylated molybdopterin. ATP + Molybdopterin <=> Diphosphate + Adenylated molybdopterin (R09726, EC 2.7.7.75). Catalysed by molybdopterin adenylyltransferase: I633_12215, I633_19940.
5. Adenylated molybdopterin <=> Molybdoenzyme molybdenum cofactor. Adenylated molybdopterin + Molybdate <=> Molybdoenzyme molybdenum cofactor + AMP + H2O (R09735, EC 2.10.1.1). Catalysed by molybdopterin molybdotransferase: I633_11660, I633_19910.

## CMP-KDO biosynthesis, ribulose-5P => CMP-KDO (module M00063, complete in this genome)
1. D-Ribulose 5-phosphate <=> D-Arabinose 5-phosphate. D-Arabinose 5-phosphate <=> D-Ribulose 5-phosphate (R01530, EC 5.3.1.13). Catalysed by arabinose-5-phosphate isomerase: I633_04010.
2. D-Arabinose 5-phosphate <=> 3-Deoxy-D-manno-octulosonate 8-phosphate. 3-Deoxy-D-manno-octulosonate 8-phosphate + Orthophosphate <=> Phosphoenolpyruvate + D-Arabinose 5-phosphate + H2O (R03254, EC 2.5.1.55). Catalysed by 2-dehydro-3-deoxyphosphooctonate aldolase (KDO 8-P synthase): I633_07795.
3. 3-Deoxy-D-manno-octulosonate 8-phosphate <=> 3-Deoxy-D-manno-octulosonate. 3-Deoxy-D-manno-octulosonate 8-phosphate + H2O <=> 3-Deoxy-D-manno-octulosonate + Orthophosphate (R03350, EC 3.1.3.45). Catalysed by 3-deoxy-D-manno-octulosonate 8-phosphate phosphatase (KDO 8-P phosphatase): I633_04005.
4. 3-Deoxy-D-manno-octulosonate <=> CMP-3-deoxy-D-manno-octulosonate. CTP + 3-Deoxy-D-manno-octulosonate <=> Diphosphate + CMP-3-deoxy-D-manno-octulosonate (R03351, EC 2.7.7.38). Catalysed by 3-deoxy-manno-octulosonate cytidylyltransferase (CMP-KDO synthetase): I633_10180.

## Entner-Doudoroff pathway, glucose-6P => glyceraldehyde-3P + pyruvate (module M00008, complete in this genome)
1. beta-D-Glucose 6-phosphate <=> D-Glucono-1,5-lactone 6-phosphate. Reaction R02736 (I633_12590), as in step 1 of module M00004.
2. D-Glucono-1,5-lactone 6-phosphate <=> 6-Phospho-D-gluconate. Reaction R02035 (I633_12585), as in step 2 of module M00004.
3. 6-Phospho-D-gluconate <=> 2-Dehydro-3-deoxy-6-phospho-D-gluconate. 6-Phospho-D-gluconate <=> 2-Dehydro-3-deoxy-6-phospho-D-gluconate + H2O (R02036, EC 4.2.1.12). Catalysed by phosphogluconate dehydratase: I633_12580.
4. 2-Dehydro-3-deoxy-6-phospho-D-gluconate <=> D-Glyceraldehyde 3-phosphate + Pyruvate (R05605, EC 4.1.2.14). Catalysed by 2-dehydro-3-deoxyphosphogluconate aldolase / (4S)-4-hydroxy-2-oxoglutarate aldolase: I633_12570, I633_17210.

## Assimilatory sulfate reduction, sulfate => H2S (module M00176, complete in this genome)
1. Sulfate <=> Adenylyl sulfate. ATP + Sulfate <=> Diphosphate + Adenylyl sulfate (R00529, EC 2.7.7.4). Catalysed by sulfate adenylyltransferase subunit 1: I633_06535; sulfate adenylyltransferase subunit 2: I633_06550.
2. Adenylyl sulfate <=> 3'-Phosphoadenylyl sulfate. ATP + Adenylyl sulfate <=> ADP + 3'-Phosphoadenylyl sulfate (R00509, EC 2.7.1.25). Catalysed by adenylylsulfate kinase: I633_06545.
3. 3'-Phosphoadenylyl sulfate <=> Sulfite. Thioredoxin + 3'-Phosphoadenylyl sulfate <=> Thioredoxin disulfide + Sulfite + Adenosine 3',5'-bisphosphate (R02021, EC 1.8.4.8). Catalysed by phosphoadenosine phosphosulfate reductase: I633_17395.
4. Sulfite <=> Hydrogen sulfide. Hydrogen sulfide + 3 NADP+ + 3 H2O <=> Sulfite + 3 NADPH + 3 H+ (R00858, EC 1.8.1.2). Catalysed by sulfite reductase (NADPH) flavoprotein alpha-component: I633_17405; sulfite reductase (NADPH) hemoprotein beta-component: I633_17400.

## Leucine biosynthesis, 2-oxoisovalerate => 2-oxoisocaproate (module M00432, complete in this genome)
1. 3-Methyl-2-oxobutanoic acid + Acetyl-CoA <=> alpha-Isopropylmalate. alpha-Isopropylmalate + CoA <=> Acetyl-CoA + 3-Methyl-2-oxobutanoic acid + H2O (R01213, EC 2.3.3.13). Catalysed by 2-isopropylmalate synthase: I633_04670.
2. alpha-Isopropylmalate => (2R,3S)-3-Isopropylmalate. alpha-Isopropylmalate <=> 2-Isopropylmaleate + H2O (R03968, EC 4.2.1.33). Catalysed by 3-isopropylmalate/(R)-2-methylmalate dehydratase large subunit: I633_04660; 3-isopropylmalate/(R)-2-methylmalate dehydratase small subunit: leuD (I633_04655). Then: (2R,3S)-3-Isopropylmalate <=> 2-Isopropylmaleate + H2O (R04001, EC 4.2.1.33). Catalysed by 3-isopropylmalate/(R)-2-methylmalate dehydratase large subunit: I633_04660; 3-isopropylmalate/(R)-2-methylmalate dehydratase small subunit: leuD.
3. (2R,3S)-3-Isopropylmalate <=> 4-Methyl-2-oxopentanoate. (2R,3S)-3-Isopropylmalate + NAD+ <=> (2S)-2-Isopropyl-3-oxosuccinate + NADH + H+ (R04426, EC 1.1.1.85). Catalysed by 3-isopropylmalate dehydrogenase: I633_04665. Then: 4-Methyl-2-oxopentanoate + CO2 <=> (2S)-2-Isopropyl-3-oxosuccinate (R01652). Non-enzymatic.

## dTDP-L-Rha biosynthesis, Glc-1P => dTDP-L-Rha (module M00793, complete in this genome)
1. D-Glucose 1-phosphate <=> dTDP-glucose. dTTP + D-Glucose 1-phosphate <=> Diphosphate + dTDP-glucose (R02328, EC 2.7.7.24). Catalysed by glucose-1-phosphate thymidylyltransferase: I633_18180.
2. dTDP-glucose <=> dTDP-4-oxo-6-deoxy-D-glucose. dTDP-glucose <=> dTDP-4-oxo-6-deoxy-D-glucose + H2O (R06513, EC 4.2.1.46). Catalysed by dTDP-glucose 4,6-dehydratase: I633_18165.
3. dTDP-4-oxo-6-deoxy-D-glucose <=> dTDP-4-dehydro-beta-L-rhamnose (R06514, EC 5.1.3.13). Catalysed by dTDP-4-dehydrorhamnose 3,5-epimerase: I633_18175.
4. dTDP-4-dehydro-beta-L-rhamnose <=> dTDP-L-rhamnose. dTDP-L-rhamnose + NADP+ <=> dTDP-4-dehydro-beta-L-rhamnose + NADPH + H+ (R02777, EC 1.1.1.133). Catalysed by dTDP-4-dehydrorhamnose reductase: I633_18170.

## Lipoic acid biosynthesis, plants and bacteria, octanoyl-ACP => dihydrolipoyl-E2/H (module M00881, complete in this genome)
1. Octanoyl-[acp] <=> [Lipoyl-carrier protein E2]-N6-octanoyl-L-lysine. Octanoyl-[acp] + Lipoyl-carrier protein E2 <=> [Lipoyl-carrier protein E2]-N6-octanoyl-L-lysine + Acyl-carrier protein (R12427, EC 2.3.1.181). Catalysed by lipoyl(octanoyl) transferase: I633_09720.
2. [Lipoyl-carrier protein E2]-N6-octanoyl-L-lysine <=> Enzyme N6-(dihydrolipoyl)lysine. [Lipoyl-carrier protein E2]-N6-octanoyl-L-lysine + [Fe-S] cluster scaffold protein carrying a [4Fe-4S]2+ cluster + 2 S-Adenosyl-L-methionine + 2 Reduced [2Fe-2S] ferredoxin + 8 H+ <=> Enzyme N6-(dihydrolipoyl)lysine + [Fe-S] cluster scaffold protein + 2 Hydrogen sulfide + 4 Fe2+ + 2 L-Methionine + 2 5'-Deoxyadenosine + 2 Oxidized [2Fe-2S] ferredoxin (R12423, EC 2.8.1.8). Catalysed by lipoyl synthase: I633_09715.
3. From the substrate of step 1: Octanoyl-[acp] <=> [Glycine cleavage system H]-N6-octanoyl-L-lysine. Octanoyl-[acp] + Glycine cleavage system H <=> [Glycine cleavage system H]-N6-octanoyl-L-lysine + Acyl-carrier protein (R12428, EC 2.3.1.181). Catalysed by lipoyl(octanoyl) transferase: I633_09720.
4. [Glycine cleavage system H]-N6-octanoyl-L-lysine <=> Dihydrolipoylprotein. [Glycine cleavage system H]-N6-octanoyl-L-lysine + [Fe-S] cluster scaffold protein carrying a [4Fe-4S]2+ cluster + 2 S-Adenosyl-L-methionine + 2 Reduced [2Fe-2S] ferredoxin + 8 H+ <=> Dihydrolipoylprotein + [Fe-S] cluster scaffold protein + 2 Hydrogen sulfide + 4 Fe2+ + 2 L-Methionine + 2 5'-Deoxyadenosine + 2 Oxidized [2Fe-2S] ferredoxin (R12424, EC 2.8.1.8). Catalysed by lipoyl synthase: I633_09715.

## Guanine ribonucleotide degradation, GMP => Urate (module M00959, complete in this genome)
1. GMP <=> Guanosine. GMP + H2O <=> Guanosine + Orthophosphate (R01227, EC 3.1.3.-). Catalysed by GMP/IMP 5'-nucleotidase: I633_20630.
2. Guanosine <=> Guanine. Guanosine + Orthophosphate <=> Guanine + alpha-D-Ribose 1-phosphate (R02147, EC 2.4.2.1). Catalysed by purine-nucleoside/S-methyl-5'-thioadenosine phosphorylase / adenosine deaminase: I633_13645.
3. Guanine <=> Xanthine. Guanine + H2O <=> Xanthine + Ammonia (R01676, EC 3.5.4.3). Catalysed by guanine deaminase: I633_08090.
4. Xanthine <=> Urate. Xanthine + NAD+ + H2O <=> Urate + NADH + H+ (R02103, EC 1.17.1.4). Catalysed by xanthine dehydrogenase YagR molybdenum-binding subunit: I633_14990; xanthine dehydrogenase YagS FAD-binding subunit: I633_14985; xanthine dehydrogenase small subunit: I633_08120; xanthine dehydrogenase large subunit: I633_08115; xanthine dehydrogenase YagT iron-sulfur-binding subunit: I633_14980.

## Proline biosynthesis, glutamate => proline (module M00015, complete in this genome)
1. L-Glutamate <=> L-Glutamyl 5-phosphate. ATP + L-Glutamate <=> ADP + L-Glutamyl 5-phosphate (R00239, EC 2.7.2.11). Catalysed by glutamate 5-kinase: I633_09910, I633_21090.
2. L-Glutamyl 5-phosphate <=> L-Glutamate 5-semialdehyde. L-Glutamate 5-semialdehyde + Orthophosphate + NADP+ <=> L-Glutamyl 5-phosphate + NADPH + H+ (R03313, EC 1.2.1.41). Catalysed by glutamate-5-semialdehyde dehydrogenase: I633_09915.
3. L-Glutamate 5-semialdehyde <=> (S)-1-Pyrroline-5-carboxylate. L-Glutamate 5-semialdehyde <=> (S)-1-Pyrroline-5-carboxylate + H2O (R03314). Non-enzymatic.
4. (S)-1-Pyrroline-5-carboxylate <=> L-Proline. L-Proline + NADP+ <=> (S)-1-Pyrroline-5-carboxylate + NADPH + H+ (R01251, EC 1.5.1.2). Catalysed by pyrroline-5-carboxylate reductase: I633_15810.

## UDP-Glc biosynthesis, Glc => UDP-Glc (module M00549, complete in this genome)
1. alpha-D-Glucose <=> alpha-D-Glucose 6-phosphate. Reaction R01786 (I633_12575), as in step 1 of module M00001.
2. alpha-D-Glucose 6-phosphate <=> D-Glucose 1-phosphate. D-Glucose 1-phosphate <=> alpha-D-Glucose 6-phosphate (R00959, EC 5.4.2.2). Catalysed by phosphoglucomutase: I633_07885.
3. D-Glucose 1-phosphate <=> UDP-glucose. UTP + D-Glucose 1-phosphate <=> Diphosphate + UDP-glucose (R00289, EC 2.7.7.9). Catalysed by UTP--glucose-1-phosphate uridylyltransferase: I633_04850.

## Dissimilatory nitrate reduction, nitrate => ammonia (module M00530, complete in this genome)
1. Nitrate <=> Nitrite. Nitrite + Acceptor + H2O <=> Nitrate + Reduced acceptor (R00798, EC 1.7.99.-). Catalysed by nitrate reductase / nitrite oxidoreductase, alpha subunit: narG (I633_19870); nitrate reductase / nitrite oxidoreductase, beta subunit: narH (I633_19865); assimilatory nitrate reductase catalytic subunit: I633_03355; nitrate reductase gamma subunit: I633_19855. Alternatively: Nitrate + Hydroquinone <=> Nitrite + Quinone + H2O (R09497, EC 1.7.5.1). Catalysed by nitrate reductase / nitrite oxidoreductase, alpha subunit: narG; nitrate reductase / nitrite oxidoreductase, beta subunit: narH; nitrate reductase gamma subunit: I633_19855.
2. Nitrite <=> Ammonia. Ammonia + 3 NAD+ + 2 H2O <=> Nitrite + 3 NADH + 3 H+ (R00787, EC 1.7.1.15). Catalysed by nitrite reductase (NADH) large subunit: I633_03345; nitrite reductase (NADH) small subunit: I633_03350.

## Cysteine biosynthesis, serine => cysteine (module M00021, complete in this genome)
1. L-Serine <=> O-Acetyl-L-serine. L-Serine + Acetyl-CoA <=> O-Acetyl-L-serine + CoA (R00586, EC 2.3.1.30). Catalysed by serine O-acetyltransferase: I633_01130.
2. O-Acetyl-L-serine + Hydrogen sulfide <=> L-Cysteine. O-Acetyl-L-serine + Hydrogen sulfide <=> L-Cysteine + Acetate (R00897, EC 2.5.1.47). Catalysed by cysteine synthase: I633_06185, I633_11690.

## Proline degradation, proline => glutamate (module M00970, complete in this genome)
1. L-Proline <=> (S)-1-Pyrroline-5-carboxylate. L-Proline + Quinone <=> (S)-1-Pyrroline-5-carboxylate + Hydroquinone (R01253, EC 1.5.5.2). Catalysed by RHH-type transcriptional regulator, proline utilization regulon repressor / proline dehydrogenase / delta 1-pyrroline-5-carboxylate dehydrogenase: I633_03045.
2. (S)-1-Pyrroline-5-carboxylate <=> L-Glutamate 5-semialdehyde. L-Glutamate 5-semialdehyde <=> (S)-1-Pyrroline-5-carboxylate + H2O (R03314). Non-enzymatic.
3. L-Glutamate 5-semialdehyde <=> L-Glutamate. L-Glutamate 5-semialdehyde + NADP+ + H2O <=> L-Glutamate + NADPH + H+ (R13148, EC 1.2.1.88). Catalysed by RHH-type transcriptional regulator, proline utilization regulon repressor / proline dehydrogenase / delta 1-pyrroline-5-carboxylate dehydrogenase: I633_03045.

## GDP-L-Fuc biosynthesis, GDP-Man => GDP-L-Fuc (module M01016, complete in this genome)
1. GDP-mannose <=> GDP-4-dehydro-6-deoxy-D-mannose. GDP-mannose <=> GDP-4-dehydro-6-deoxy-D-mannose + H2O (R00888, EC 4.2.1.47). Catalysed by GDPmannose 4,6-dehydratase: I633_18260.
2. GDP-4-dehydro-6-deoxy-D-mannose <=> GDP-L-fucose. GDP-L-fucose + NADP+ <=> GDP-4-dehydro-6-deoxy-D-mannose + NADPH + H+ (R05692, EC 1.1.1.271). Catalysed by GDP-L-fucose synthase: I633_18230.

## UDP-GlcA/GalA biosynthesis, UDP-Glc => UDP-GlcA => UDP-GalA (module M00999, complete in this genome)
1. UDP-glucose <=> UDP-glucuronate. UDP-glucose + H2O + 2 NAD+ <=> UDP-glucuronate + 2 NADH + 2 H+ (R00286, EC 1.1.1.22). Catalysed by UDPglucose 6-dehydrogenase: I633_18150.
2. UDP-glucuronate <=> UDP-D-galacturonate (R01385, EC 5.1.3.6). Catalysed by UDP-glucuronate 4-epimerase: I633_14475.

## UDP-ManNAcA biosynthesis, UDP-GlcNAc => UDP-ManNAcA (module M01014, complete in this genome)
1. UDP-N-acetyl-alpha-D-glucosamine <=> UDP-N-acetyl-D-mannosamine (R00420, EC 5.1.3.14). Catalysed by UDP-N-acetylglucosamine 2-epimerase (non-hydrolysing): I633_14545.
2. UDP-N-acetyl-D-mannosamine <=> UDP-N-acetyl-D-mannosaminouronate. UDP-N-acetyl-D-mannosamine + 2 NAD+ + H2O <=> UDP-N-acetyl-D-mannosaminouronate + 2 NADH + 2 H+ (R03317, EC 1.1.1.336). Catalysed by UDP-N-acetyl-D-mannosaminuronic acid dehydrogenase: I633_14540.

## Citrate cycle (TCA cycle, Krebs cycle) (module M00009, partly present)
1. Acetyl-CoA + Oxaloacetate <=> Citrate. Reaction R00351 (I633_10230, I633_16155), as in step 1 of module M00012.
2. Citrate <=> Isocitrate. Reaction R01325 (I633_01930, I633_03675, I633_03695), as in step 2 of module M00012. Then: Reaction R01900 (I633_01930, I633_03675, I633_03695), as in step 3 of module M00012. Alternatively: Reaction R01324 (I633_01930, I633_03675, I633_03695), as in step 2 of module M00010.
3. Isocitrate <=> 2-Oxoglutarate. Reaction R00709 (I633_04860), as in step 3 of module M00010.
4. 2-Oxoglutarate + Enzyme N6-(lipoyl)lysine => [Dihydrolipoyllysine-residue succinyltransferase] S-succinyldihydrolipoyllysine. 2-Oxoglutarate + Thiamin diphosphate <=> 3-Carboxy-1-hydroxypropyl-ThPP + CO2 (R00621, EC 1.2.4.2). Catalysed by 2-oxoglutarate dehydrogenase E1 component: sucA (I633_10255). Then: 3-Carboxy-1-hydroxypropyl-ThPP + Enzyme N6-(lipoyl)lysine <=> [Dihydrolipoyllysine-residue succinyltransferase] S-succinyldihydrolipoyllysine + Thiamin diphosphate (R03316, EC 1.2.4.2). Catalysed by 2-oxoglutarate dehydrogenase E1 component: sucA. Alternatively: 2-Oxoglutarate + Enzyme N6-(lipoyl)lysine <=> [Dihydrolipoyllysine-residue succinyltransferase] S-succinyldihydrolipoyllysine + CO2 (R01700, EC 1.2.4.2). Catalysed by 2-oxoglutarate dehydrogenase E1 component: sucA.
